# Cardiolipin Biosynthesis CL(8:0/15:0/17:0/i-20:0) (SMP0677890)

Organism: Rattus norvegicus
Category: Metabolite Pathway / Metabolic
Propagated by homology from SMP0231709

## Summary
Cardiolipin (CL) is an important component of the inner mitochondrial membrane where it constitutes about 20% of the total lipid composition. It is essential for the optimal function of numerous enzymes that are involved in mitochondrial energy metabolism (Wikipedia). Cardiolipin biosynthesis occurs mainly in the mitochondria, but there also exists an alternative synthesis route for CDP-diacylglycerol that takes place in the endoplasmic reticulum. This second route may supplement this pathway. All membrane-localized enzymes are coloured dark green in the image. First, dihydroxyacetone phosphate (or glycerone phosphate) from glycolysis is used by the cytosolic enzyme glycerol-3-phosphate dehydrogenase [NAD(+)] to synthesize sn-glycerol 3-phosphate. Second, the mitochondrial outer membrane enzyme glycerol-3-phosphate acyltransferase esterifies an acyl-group to the sn-1 position of sn-glycerol 3-phosphate to form 1-acyl-sn-glycerol 3-phosphate (lysophosphatidic acid or LPA). Third, the enzyme 1-acyl-sn-glycerol-3-phosphate acyltransferase converts LPA into phosphatidic acid (PA or 1,2-diacyl-sn-glycerol 3-phosphate) by esterifying an acyl-group to the sn-2 position of the glycerol backbone. PA is then transferred to the inner mitochondrial membrane to continue cardiolipin synthesis. Fourth, magnesium-dependent phosphatidate cytidylyltransferase catalyzes the conversion of PA into CDP-diacylglycerol. Fifth, CDP-diacylglycerol--glycerol-3-phosphate 3-phosphatidyltransferase synthesizes phosphatidylglycerophosphate (PGP). Sixth, phosphatidylglycerophosphatase and protein-tyrosine phosphatase dephosphorylates PGP to form phosphatidylglycerol (PG). Last, cardiolipin synthase catalyzes the synthesis of cardiolipin by transferring a phosphatidyl group from a second CDP-diacylglycerol to PG. It requires a divalent metal cation cofactor.

## References
PMID 15057822, PMID 22673903, PMID 15489334, PMID 15632090